Purine catabolism in Staphylococcus aureus A9754
Subsystem of AGORA2 Staphylococcus aureus A9754, a genome-scale metabolic model of Staphylococcus aureus A9754, version 2.01. It holds 10 reactions and 9 genes.

- 5-amino-1-(5-phospho-D-ribosyl)imidazole-4-carboxylate + H+ → 5-amino-1-(5-phospho-D-ribosyl)imidazole + CO2 in the cytosol. 5aizc decarboxylase (EC 4.1.1.21), encoded by (SKAG_RS05320 and SKAG_RS05315) or SKAG_RS05320 or SKAG_RS05315. MetaNetX MNXR81638.
- Adenosine + H2O → Adenine + D-ribose in the cytosol. adenosine hydrolase (EC 3.2.2.8), encoded by SKAG_RS10815. MetaNetX MNXR68287.
- 2-deoxyadenosine + phosphate ⇌ 2-Deoxy-D-ribose 1-phosphate + Adenine in the cytosol. Purine-Nucleoside Phosphorylase (Deoxyadenosine) (EC 2.4.2.1), encoded by SKAG_RS15320 or SKAG_RS10320. Rhea 27745; KEGG R02557; MetaNetX MNXR103344.
- Deoxyguanosine + phosphate ⇌ 2-Deoxy-D-ribose 1-phosphate + Guanine in the cytosol. Purine-Nucleoside Phosphorylase (Deoxyguanosine) (EC 2.4.2.1, 2.4.2.4), encoded by SKAG_RS15320 or SKAG_RS10320. Rhea 27741; KEGG R01969; MetaNetX MNXR103346.
- Deoxyinosine + phosphate ⇌ 2-Deoxy-D-ribose 1-phosphate + Hypoxanthine in the cytosol. Purine-Nucleoside Phosphorylase (Deoxyinosine) (EC 2.4.2.1, 2.4.2.4), encoded by SKAG_RS15320 or SKAG_RS10320. Rhea 27753; KEGG R02748; MetaNetX MNXR103348.
- Inosine + phosphate ⇌ Hypoxanthine + alpha-D-Ribose 1-phosphate in the cytosol. Purine-Nucleoside Phosphorylase (Inosine) (EC 2.4.2.1, 2.4.2.15), encoded by SKAG_RS15320 or SKAG_RS10320. Rhea 27649; KEGG R01863; MetaNetX MNXR103347.
- Guanosine + phosphate ⇌ Guanine + alpha-D-Ribose 1-phosphate in the cytosol. Purine-Nucleoside Phosphorylase (Guanosine) (EC 2.4.2.1, 2.4.2.15), encoded by SKAG_RS15320 or SKAG_RS10320. Rhea 13236; KEGG R02147; MetaNetX MNXR103345.
- H2O + IMP → Inosine + phosphate in the cytosol. 5-Nucleotidase (IMP) (EC 3.1.3.5, 3.1.3.99), encoded by SKAG_RS14080. Rhea 27721; KEGG R01126; MetaNetX MNXR102030.
- 5-Phospho-alpha-D-ribose 1-diphosphate + Xanthine → Diphosphate + Xanthosine 5-phosphate in the cytosol. xanthine phosphoribosyltransferase (EC 2.4.2.22, 2.4.2.8), encoded by 553590.4.2097.peg. KEGG R02142; MetaNetX MNXR105243.
- Diphosphate + Xanthosine 5-phosphate ⇌ 5-Phospho-alpha-D-ribose 1-diphosphate + Xanthine in the cytosol. Xanthine phosphoribosyltransferase, reversible (EC 2.4.2.22, 2.4.2.8), encoded by SKAG_RS16590 or SKAG_RS14975. MetaNetX MNXR70076.